One subsystem of Lactobacillus plantarum strain RI-123 (Tjmoutinho/Lactobacillus), a genome-scale metabolic model of Lactiplantibacillus plantarum: 21 reactions and 40 genes.
The model file names no subsystems; reactions are grouped by the subsystem or pathway that their identifiers have in BiGG, VMH, KEGG or MetaCyc, so a group may be only a fragment of its pathway.

1. ATP:oxaloacetate carboxy-lyase (transphosphorylating;phosphoenolpyruvate-forming), EC 4.1.1.49
   ATP + Oxaloacetate => ADP + CO2 + Phosphoenolpyruvate  (cytosol)
   Genes: 1590_._368_._peg_._1887

2. ITP:oxaloacetate carboxy-lyase (adding ITP; phosphoenolpyruvate-forming), EC 4.1.1.32
   Oxaloacetate + ITP <=> CO2 + Phosphoenolpyruvate + IDP  (cytosol)
   Genes: 1590_._368_._peg_._332

3. 2-phospho-D-glycerate hydro-lyase (phosphoenolpyruvate-forming), EC 4.2.1.11
   2-Phospho-D-glycerate <=> H2O + Phosphoenolpyruvate  (cytosol)
   Genes: 1590_._368_._peg_._108 or 1590_._368_._peg_._1584

4. Salicin 6-phosphate glucohydrolase, EC 3.2.1.86
   H2O + Salicin-6P => beta-D-Glucose 6-phosphate + Saligenin  (cytosol)
   Genes: (1590_._368_._peg_._1028 or 1590_._368_._peg_._1656 or 1590_._368_._peg_._1657 or 1590_._368_._peg_._1660 or 1590_._368_._peg_._1747 or 1590_._368_._peg_._2559 or 1590_._368_._peg_._3168 or 1590_._368_._peg_._630 or 1590_._368_._peg_._631) or (1590_._368_._peg_._1028 or 1590_._368_._peg_._1656 or 1590_._368_._peg_._1657 or 1590_._368_._peg_._1660 or 1590_._368_._peg_._1747 or 1590_._368_._peg_._2559 or 1590_._368_._peg_._3168 or 1590_._368_._peg_._630 or 1590_._368_._peg_._631)

5. beta-D-Glucose 6-phosphate ketol-isomerase, EC 5.3.1.9
   beta-D-Glucose 6-phosphate <=> D-fructose-6-phosphate  (cytosol)
   Genes: 1590_._368_._peg_._2800

6. ATP:beta-D-glucose 6-phosphotransferase, EC 2.7.1.1, 2.7.1.2
   ATP + beta-D-Glucose <=> ADP + H+ + beta-D-Glucose 6-phosphate  (cytosol)
   Genes: 1590_._368_._peg_._295

7. alpha-D-Glucose 6-phosphate ketol-isomerase, EC 5.1.3.15, 5.3.1.9
   D-glucose-6-phosphate <=> beta-D-Glucose 6-phosphate  (cytosol)
   Genes: 1590_._368_._peg_._2800

8. D-Glyceraldehyde-3-phosphate:NAD+ oxidoreductase(phosphorylating), EC 1.2.1.12, 1.2.1.59
   NAD + Phosphate + Glyceraldehyde3-phosphate <=> NADH + H+ + 1,3-Bisphospho-D-glycerate  (cytosol)
   Genes: 1590_._368_._peg_._105

9. ATP:3-phospho-D-glycerate 1-phosphotransferase, EC 2.7.2.3
   ATP + 3-Phosphoglycerate <=> ADP + 1,3-Bisphospho-D-glycerate  (cytosol)
   Genes: 1590_._368_._peg_._106

10. GTP:oxaloacetate carboxy-lyase (adding GTP;phosphoenolpyruvate-forming), EC 4.1.1.32
   Oxaloacetate + GTP => CO2 + GDP + Phosphoenolpyruvate  (cytosol)
   Genes: 1590_._368_._peg_._332

11. (S)-Lactate:NAD+ oxidoreductase, EC 1.1.1.27
   NAD + L-Lactate <=> NADH + Pyruvate + H+  (cytosol)
   Genes: (1590_._368_._peg_._1185 or 1590_._368_._peg_._2309 or 1590_._368_._peg_._3091 or 1590_._368_._peg_._3242 or 1590_._368_._peg_._601) or (1590_._368_._peg_._1185 or 1590_._368_._peg_._2309 or 1590_._368_._peg_._3091 or 1590_._368_._peg_._3242 or 1590_._368_._peg_._601)

12. pyruvate:thiamin diphosphate acetaldehydetransferase (decarboxylating), EC 1.2.4.1, 2.2.1.6, 4.1.1.1
   Pyruvate + TPP + H+ => CO2 + 2-Hydroxyethyl-ThPP  (cytosol)
   Genes: 1590_._368_._peg_._527 or (1590_._368_._peg_._2708 and 1590_._368_._peg_._2709)

13. 2-(alpha-Hydroxyethyl)thiamine diphosphate:lipoamide, EC 1.2.4.1
   Lipoamide + 2-Hydroxyethyl-ThPP <=> TPP + S-Acetyldihydrolipoamide  (cytosol)
   Genes: 1590_._368_._peg_._2708 and 1590_._368_._peg_._2709

14. acetyl-CoA:enzyme N6-(dihydrolipoyl)lysine S-acetyltransferase, EC 2.3.1.12
   Acetyl-CoA + Dihydrolipoamide <=> CoA + S-Acetyldihydrolipoamide  (cytosol)
   Genes: 1590_._368_._peg_._2707

15. D-glyceraldehyde-3-phosphate aldose-ketose-isomerase, EC 5.3.1.1
   Glyceraldehyde3-phosphate <=> Glycerone-phosphate  (cytosol)
   Genes: 1590_._368_._peg_._107

16. Arbutin 6-phosphate glucohydrolase, EC 3.2.1.86
   H2O + Arbutin-6P => Quinol + beta-D-Glucose 6-phosphate  (cytosol)
   Genes: (1590_._368_._peg_._1028 or 1590_._368_._peg_._1656 or 1590_._368_._peg_._1657 or 1590_._368_._peg_._1660 or 1590_._368_._peg_._1747 or 1590_._368_._peg_._2559 or 1590_._368_._peg_._3168 or 1590_._368_._peg_._630 or 1590_._368_._peg_._631) or (1590_._368_._peg_._1028 or 1590_._368_._peg_._1656 or 1590_._368_._peg_._1657 or 1590_._368_._peg_._1660 or 1590_._368_._peg_._1747 or 1590_._368_._peg_._2559 or 1590_._368_._peg_._3168 or 1590_._368_._peg_._630 or 1590_._368_._peg_._631)

17. 2-Phospho-D-glycerate 2,3-phosphomutase, EC 5.4.2.1, 5.4.2.11, 5.4.2.12
   2-Phospho-D-glycerate <=> 3-Phosphoglycerate  (cytosol)
   Genes: 1590_._368_._peg_._1059 or 1590_._368_._peg_._1362

18. Ethanol:NAD+ oxidoreductase, EC 1.1.1.1, 1.1.1.71
   NAD + Ethanol <=> NADH + H+ + Acetaldehyde  (cytosol)
   Genes: (1590_._368_._peg_._1258 or 1590_._368_._peg_._2086 or 1590_._368_._peg_._376 or 1590_._368_._peg_._783 or 1590_._368_._peg_._958) or (1590_._368_._peg_._1258 or 1590_._368_._peg_._2086 or 1590_._368_._peg_._376 or 1590_._368_._peg_._783 or 1590_._368_._peg_._958)

19. Acetaldehyde:NAD+ oxidoreductase, EC 1.2.1.3, 1.2.1.5
   H2O + NAD + Acetaldehyde => NADH + Acetate + 2 H+  (cytosol)
   Genes: 1590_._368_._peg_._845

20. alpha-D-Glucose 1-phosphate 1,6-phosphomutase, EC 5.4.2.2, 5.4.2.5
   Glucose-1-phosphate <=> D-glucose-6-phosphate  (cytosol)
   Genes: 1590_._368_._peg_._84 or (1590_._368_._peg_._832 or 1590_._368_._peg_._859)

21. D-glucose 1-epimerase, EC 5.1.3.3
   D-Glucose <=> beta-D-Glucose  (cytosol)
   Genes: 1590_._368_._peg_._139 or 1590_._368_._peg_._2502

Subsystem: Glycolysis / Gluconeogenesis